1950469.0 (lanl/friendlyNets), a genome-scale metabolic model of Bacteroidales bacterium UBA2930: subsystems with one or two reactions
The model file names no subsystems; reactions are grouped by the subsystem or pathway that their identifiers have in BiGG, VMH, KEGG or MetaCyc, so a group may be only a fragment of its pathway.

1. Isochorismate pyruvate-hydrolase, EC 3.3.2.1
   H2O + Isochorismate => Pyruvate + 2,3-Dihydroxy-2,3-dihydrobenzoate  (cytosol)
   Genes: MDA3822541.1 or MDA3821622.1
Subsystem: Biosynthesis of siderophore group nonribosomal peptides

1. sn-glycerol 3-phosphate:ubiquinone-8 oxidoreductase, EC 1.1.5.3, 1.1.99.5
   Glycerol-3-phosphate + Ubiquinone-8 => Glycerone-phosphate + Ubiquinol-8  (cytosol)
   Genes: MDA3821219.1
2. anaerobic glycerol-3-phosphate dehydrogenase, EC 1.1.5.3, 1.1.99.5
   Glycerol-3-phosphate + 2-Demethylmenaquinone 8 => Glycerone-phosphate + 2-Demethylmenaquinol 8  (cytosol)
   Genes: MDA3821219.1
Subsystem: glycerol-3-phosphate to cytochrome bo oxidase electron transfer

1. D-arabinose-5-phosphate aldose-ketose-isomerase, EC 5.3.1.13
   D-Arabinose5-phosphate <=> D-Ribulose5-phosphate  (cytosol)
   Genes: MDA3822542.1 or MDA3822059.1 or MDA3822387.1
Subsystem: superpathway of (Kdo)2-lipid A biosynthesis

1. D-arabinose aldose-ketose-isomerase, EC 5.3.1.3
   D-Arabinose <=> D-Ribulose  (cytosol)
   Genes: MDA3822173.1
Subsystem: D-arabinose degradation II

1. ATP:acetate phosphotransferase, EC 2.7.2.1, 2.7.2.15
   ATP + Acetate <=> Acetylphosphate + ADP  (cytosol)
   Genes: MDA3821058.1
2. acetyl-CoA:phosphate acetyltransferase, EC 2.3.1.8
   Phosphate + Acetyl-CoA <=> CoA + Acetylphosphate  (cytosol)
   Genes: MDA3822096.1 or MDA3821059.1
Subsystem: Taurine and hypotaurine metabolism

1. 2-deoxy-D-gluconate 3-dehydrogenase, EC 1.1.1.125
   2-Deoxy-D-gluconate + NAD <=> 3-Dehydro-2-deoxy-D-gluconate + NADH + H+  (cytosol)
   Genes: MDA3824285.1
2. 2-Deoxy-D-glucose 6-phosphate phosphohydrolase, EC 3.1.3.68
   2-Deoxy-D-glucose 6-phosphate + H2O => 2-Deoxy-D-glucose + Phosphate + H+  (cytosol)
   Genes: MDA3823917.1
Subsystem: 2-deoxy-D-glucose 6-phosphate degradation

1. (5-Glutamyl)-peptide:amino-acid 5-glutamyltransferase, EC 2.3.2.2
   L-3-Cyanoalanine + L-Glutamate <=> gamma-Glutamyl-beta-cyanoalanine + H2O  (cytosol)
   Genes: MDA3821278.1
Subsystem: Cyanoamino acid metabolism

1. AMP,sulfite:acceptor oxidoreductase (adenosine-5'-phosphosulfate-forming), EC 1.8.99.2
   APS + FADH2 => FAD + AMP + 2 H+ + Sulfite  (cytosol)
   Genes: MDA3822062.1
2. adenosine 3',5'-bisphosphate,sulfite:oxidized-thioredoxin oxidoreductase (3'-phosphoadenosine-5'-phosphosulfate -forming), EC 1.8.4.8
   3-phosphoadenylylsulfate + trdrd => Adenosine 3-5-bisphosphate + H+ + Sulfite + trdox  (cytosol)
   Genes: MDA3822921.1
Subsystem: Sulfur metabolism

1. L-Aspartate-4-semialdehyde hydro-lyase (adding pyruvate and cyclizing), EC 4.2.1.52
   L-Aspartate4-semialdehyde + Pyruvate => Dihydrodipicolinate + 2 H2O + H+  (cytosol)
   Genes: MDA3823982.1
Subsystem: L-lysine biosynthesis I

1. glycerol transport in/out via diffusion reversible
   Glycerol [cytosol] <=> Glycerol [extracellular space]
   Genes: MDA3821916.1
Subsystem: glycerol degradation I

1. D-Gluconate:NADP+ 5-oxidoreductase, EC 1.1.1.69
   GLCN + NADP <=> 5-Dehydrogluconate + NADPH + H+  (cytosol)
   Genes: MDA3823771.1
Subsystem: L-idonate degradation

1. Superoxide:superoxide oxidoreductase, EC 1.15.1.1
   O2 + H2O2 => 2 O2- + 2 H+  (cytosol)
   Genes: MDA3823920.1
Subsystem: superoxide radicals degradation

1. Choline sulfate sulfohydrolase, EC 3.1.6.6
   Choline sulfate + H2O => Choline + Sulfate + H+  (cytosol)
   Genes: MDA3823886.1 or MDA3821777.1 or MDA3824120.1
Subsystem: choline-O-sulfate degradation

1. heptosyltransferase I (LPS core synthesis), EC 2.4.-.-
   kdo2-lipid a + 3 H+ + ADP-L-glycero-D-manno-heptose => ADP + heptosyl-kdo2-lipidA  (cytosol)
2. heptosyltransferase II (LPS core synthesis), EC 2.-.-.-
   ADP-L-glycero-D-manno-heptose + heptosyl-kdo2-lipidA <=> heptosyl-heptosyl-kdo2-lipidA + ADP  (cytosol)
   Genes: MDA3822397.1
Subsystem: Lipid A-core biosynthesis (E. coli K-12)

1. F(1)-ATPase, EC 3.6.3.14, 7.1.2.2
   ADP [cytosol] + Phosphate [cytosol] + 4 H+ [extracellular space] <=> H2O [cytosol] + ATP [cytosol] + 3 H+ [cytosol]
   Genes: MDA3821773.1 or (MDA3821502.1 and (MDA3821872.1 or MDA3822400.1 or MDA3824092.1) and (MDA3821871.1 or MDA3824093.1 or MDA3821500.1) and (MDA3821873.1 or MDA3822399.1) and MDA3821501.1) or MDA3821775.1 or MDA3821774.1
Subsystem: ATP biosynthesis

1. 4-fumarylacetoacetate fumarylhydrolase, EC 3.7.1.2
   H+ + Fumarate + Acetoacetate <=> Fumarylacetoacetate + H2O  (cytosol)
   Genes: MDA3821479.1
Subsystem: Tyrosine metabolism

1. alanine racemase, EC 5.1.1.1
   L-Alanine <=> D-Alanine  (cytosol)
   Genes: MDA3821612.1 or MDA3822916.1 or MDA3823062.1
2. D-AlanineD-Alanine ligase (ADP-forming), EC 6.3.2.4
   ATP + 2 D-Alanine => ADP + Phosphate + H+ + Ala-Ala  (cytosol)
   Genes: MDA3823264.1
Subsystem: D-Alanine metabolism

1. D-lactate dehydrogenase, EC 1.1.-.-, 1.1.2.4, 1.1.5.-
   D-Lactate + Ubiquinone-8 => Pyruvate + Ubiquinol-8  (cytosol)
   Genes: MDA3821130.1
Subsystem: superpathway of methylglyoxal degradation

1. dihydronicotinamide adenine dinucleotide-coenzyme Q reductase, EC 1.6.5.2, 1.6.5.3, 1.6.5.9
   NADH + H+ + Ubiquinone-8 => NAD + Ubiquinol-8  (cytosol)
   Genes: MDA3823234.1
2. fumarate reductase complex (i.e. FRD, involved in anaerobic respiration, repressed in aerobic respiration), EC 1.3.5.1, 1.3.99.1
   Succinate + Ubiquinone-8 <=> Fumarate + Ubiquinol-8  (cytosol)
   Genes: MDA3822668.1 or MDA3822666.1 or MDA3822667.1
Subsystem: aerobic respiration I (cytochrome c)

1. fructoselysine 3-epimerase, EC 5.1.3.41
   psicoselysine <=> fructoselysine  (cytosol)
   Genes: MDA3823071.1
Subsystem: fructoselysine and psicoselysine degradation

1. succinyl-CoA:acetoacetate CoA-transferase, EC 2.8.3.5
   Succinyl-CoA + Acetoacetate <=> Succinate + Acetoacetyl-CoA  (cytosol)
   Genes: MDA3821766.1 and MDA3821767.1
2. acetyl-CoA:acetoacetyl-CoA C-acetyltransferase (thioester-hydrolysing, carboxymethyl-forming), EC 2.3.3.10, 4.1.3.5
   H2O + Acetyl-CoA + Acetoacetyl-CoA => CoA + H+ + HMG-CoA  (cytosol)
Subsystem: Synthesis and degradation of ketone bodies

1. ATP:selenide, water phosphotransferase, EC 2.7.9.3
   Selenide + H2O + ATP => Selenophosphate + Phosphate + AMP + 2 H+  (cytosol)
   Genes: MDA3824139.1
Subsystem: Selenocompound metabolism

1. pyruvic (cytochrome b1) dehydrogenase, EC 1.2.2.2, 1.2.5.1
   H2O + Pyruvate + Ubiquinone-8 => CO2 + Acetate + Ubiquinol-8  (cytosol)
   Genes: MDA3823910.1
Subsystem: pyruvate to cytochrome bo oxidase electron transfer

1. acyl-coenzyme A ligase, EC 6.2.1.3
   ATP + CoA + ocdca => PPi + AMP + H+ + strcoa  (cytosol)
   Genes: MDA3822228.1 or MDA3822925.1 or MDA3821412.1
2. acyl-coenzyme A ligase, EC 6.2.1.3
   ATP + CoA + Myristic acid => PPi + AMP + H+ + Myristoyl-CoA  (cytosol)
   Genes: MDA3822228.1 or MDA3822925.1 or MDA3821412.1
Subsystem: long-chain fatty acid activation

1. epsilon-Caprolactone lactonohydrolase, EC 3.1.1.-, 3.1.1.17
   2-Oxepanone + H2O <=> 6-Hydroxyhexanoate + H+  (cytosol)
   Genes: MDA3822321.1
Subsystem: Caprolactam degradation

1. UDPglucose:D-glucose-6-phosphate 1-alpha-D-glucosyltransferase, EC 2.4.1.15
   UDP-glucose + D-glucose-6-phosphate <=> UDP + Trehalose 6-phosphate  (cytosol)
   Genes: MDA3824172.1
Subsystem: trehalose biosynthesis I

1. UDP-N-acetylmuramoyl-L-alanine:D-glutamate ligase(ADP-forming), EC 6.3.2.9
   D-Glutamate + UDP-N-acetylmuramoyl-L-alanine + ATP => ADP + Phosphate + H+ + UDP-N-acetylmuramoyl-L-alanyl-D-glutamate  (cytosol)
   Genes: MDA3823563.1
Subsystem: D-Glutamine and D-glutamate metabolism

1. 3-aminopropanal:NAD+ oxidoreductase, EC 1.2.1.-, 1.2.1.19, 1.2.1.3
   beta-Alanine + NADH + 2 H+ <=> 3-Aminopropanal + H2O + NAD  (cytosol)
   Genes: MDA3824290.1
Subsystem: beta-Alanine metabolism

1. 4-Nitrophenyl phosphate phosphohydrolase, EC 3.1.3.1, 3.1.3.2, 3.1.3.41
   4-Nitrophenyl phosphate + H2O => PNP + Phosphate  (cytosol)
   Genes: MDA3821247.1 or MDA3823014.1
Subsystem: Aminobenzoate degradation

1. (S)-dihydroorotate:quinone oxidoreductase, EC 1.3.3.1, 1.3.5.2
   S-Dihydroorotate + Ubiquinone-8 => Orotate + Ubiquinol-8  (cytosol)
   Genes: MDA3823057.1
Subsystem: superpathway of histidine, purine, and pyrimidine biosynthesis

1. L-alanyl-gamma-glutamate epimerase, EC 5.1.1.-, 5.1.1.20
   L-alanine-D-glutamate <=> L-alanine-L-glutamate  (cytosol)
   Genes: MDA3824279.1
Subsystem: muropeptide degradation

1. ATP:Sedoheptulose 7-phosphate 1-phosphotransferase, EC 2.7.1.11
   ATP + Sedoheptulose7-phosphate => ADP + H+ + Sedoheptulose 1,7-bisphosphate  (cytosol)
   Genes: MDA3823722.1 or MDA3821417.1 or MDA3822058.1
Subsystem: sedoheptulose bisphosphate bypass

1. dTDP-4-amino-4,6-dideoxy-D-galactose:2-oxoglutarate aminotransferase, EC 2.6.1.-, 2.6.1.33, 2.6.1.59
   dTDP-4-amino-4,6-dideoxy-D-galactose + 2-Oxoglutarate <=> L-Glutamate + dTDP-4-oxo-6-deoxy-D-glucose  (cytosol)
   Genes: MDA3823486.1
Subsystem: enterobacterial common antigen biosynthesis

1. trimethylamine-corrinoid protein Co-methyltransferase, EC 2.1.1.250
   (CH3)3N + MttC-Proteins + H+ <=> (CH3)2NH + Methylated-MttC-Proteins  (cytosol)
   Genes: MDA3823141.1
Subsystem: methanogenesis from trimethylamine

1. thiamin phosphate synthase, EC 2.5.1.3
   (2R,5Z)-4-methyl-5-[2-(phosphonatooxy)ethylidene]-2,5-dihydro-1,3-thiazole-2-carboxylate + 2 H+ + 4-Amino-2-methyl-5-diphosphomethylpyrimidine => CO2 + PPi + Thiamine phosphate  (cytosol)
   Genes: MDA3823989.1 or MDA3823991.1
Subsystem: thiamine diphosphate biosynthesis I (E. coli)

1. thiazole synthase, EC 2.8.1.10
   C-terminal Gly-Gly residue + 2 H2O + H+ + (2R,5Z)-4-methyl-5-[2-(phosphonatooxy)ethylidene]-2,5-dihydro-1,3-thiazole-2-carboxylate => 1-deoxy-D-xylulose5-phosphate + Iminoglycine + C-terminal Gly-NH-CH(2)-C(O)SH residue  (cytosol)
   Genes: MDA3823988.1
Subsystem: thiazole biosynthesis II (aerobic bacteria)

1. pyruvate:NAD+ 2-oxidoreductase (CoA-acetylating), EC 1.2.1.-, 1.2.1.M10, 1.2.4.1
   NAD + CoA + Pyruvate => NADH + CO2 + Acetyl-CoA  (cytosol)
   Genes: MDA3822126.1
Subsystem: pyruvate fermentation to acetate and lactate I

1. rxn43581_c0, EC 1.17.7.3
   Oxidized-flavodoxins + H2O + 1-Hydroxy-2-methyl-2-butenyl 4-diphosphate <=> Reduced-flavodoxins + 2 H+ + 2-C-methyl-D-erythritol2-4-cyclodiphosphate  (cytosol)
   Genes: MDA3822895.1
Subsystem: methylerythritol phosphate pathway I

1. UDP-2-acetamido-2,6-dideoxy-beta-L-talose 2-epimerase, EC 5.1.3.28
   UDP-2-acetamido-2,6-dideoxy-beta-L-talose <=> UDP-2-acetamido-2,6-dideoxy-L-galactose(2-)  (cytosol)
   Genes: MDA3824088.1
Subsystem: UDP-N-acetyl-beta-L-fucosamine biosynthesis

1. octanoyl:GcvH transferase, EC 2.3.1.181
   Gcv-H + Octanoyl-ACP <=> N(6)-octanoyl-L-lysine residue + H+ + ACP  (cytosol)
   Genes: MDA3823060.1
Subsystem: lipoate biosynthesis and incorporation III (Bacillus)

1. maltodextrin phosphorylase, EC 2.4.1.1
   Phosphate + Maltotetraose => Glucose-1-phosphate + Amylotriose  (cytosol)
   Genes: MDA3824313.1 or MDA3822625.1 or MDA3823230.1
Subsystem: glycogen degradation I

1. carbamate hydro-lyase, EC 3.5.1.110, 4.2.1.104
   Carbamate + 2 H+ => CO2 + NH3  (cytosol)
Subsystem: Nitrogen metabolism

1. rxn02989
   2-Amino-3-carboxymuconate semialdehyde => H2O + Quinolinate  (cytosol)
Subsystem: Tryptophan metabolism

1. RXN-8243
   H2O2 + 2-Oxo-6-aminocaproate => 5-Aminopentanoate + H2O + CO2  (cytosol)
Subsystem: L-lysine degradation VII

1. Farnesyl diphosphate:Isopentenyl diphosphate farnesyl cistransferase, EC 2.5.1.-
   Isopentenyldiphosphate + Farnesyldiphosphate => trans,trans,cis-Geranylgeranyl diphosphate + PPi + H+  (cytosol)
Subsystem: rubber biosynthesis

1. S-Adenosyl-L-methionine:8-amino-7-oxononanoate aminotransferase, EC 2.6.1.62
   8-Amino-7-oxononanoate + S-Adenosyl-L-methionine => 7-8-Diaminononanoate + S-Adenosyl-4-methylthio-2-oxobutanoate  (cytosol)
Subsystem: Biotin metabolism

1. pyridoxal 5'-phosphate synthase (glutamine hydrolyzing), EC 4.3.3.6
   L-Glutamine + ribose-5-phosphate + Glyceraldehyde3-phosphate => 3 H2O + Phosphate + Pyridoxal phosphate + L-Glutamate + H+  (cytosol)
Subsystem: pyridoxal 5'-phosphate biosynthesis II

1. rxn47267_c0, EC 6.3.2.aa
   ATP + L-Glutamate + UDP-N-acetylmuramoyl-L-alanine => UDP-N-acetyl-alpha-D-muramoyl-L-alanyl-L-glutamate + ADP + Phosphate + H+  (cytosol)
2. rxn41387_c0, EC 5.1.1.e
   H2O + ATP + UDP-N-acetyl-alpha-D-muramoyl-L-alanyl-L-glutamate => PPi + AMP + 2 H+ + UDP-N-acetylmuramoyl-L-alanyl-D-glutamate  (cytosol)
Subsystem: UDP-N-acetylmuramoyl-pentapeptide biosynthesis III (meso-diaminopimelate containing)

1. N-formimidoyl-L-glutamate iminohydrolase, EC 3.5.3.13
   H2O + N-Formimino-L-glutamate => N-formyl-L-glutamate + NH3  (cytosol)
2. beta-citryl-L-glutamate hydrolase, EC 3.5.1.68
   H2O + N-formyl-L-glutamate => L-Glutamate + Formate  (cytosol)
Subsystem: L-histidine degradation II

1. rxn45106_c0, EC 2.6.1.58
   Pyruvate + L-Histidine => L-Alanine  (cytosol)
Subsystem: L-histidine degradation V

1. phosphate:oxaloacetate carboxy-lyase (phosphorylating), EC 4.1.1.31
   Phosphate + Oxaloacetate => Phosphoenolpyruvate + H2CO3  (cytosol)
Subsystem: mixed acid fermentation